A KEGG organism pathway
Organism: Vicugna pacos (alpaca) (Eukaryotes > Animals > Mammals > Artiodactyla)
Genes are placed on KEGG's reference pathway by orthology. The organism may not use every step.

## Reaction sequence 1
1. beta-D-Glucose 6-phosphate => D-Glucono-1,5-lactone 6-phosphate. beta-D-Glucose 6-phosphate + NADP+ <=> D-Glucono-1,5-lactone 6-phosphate + NADPH + H+ (R02736, EC 1.1.1.363, 1.1.1.49). Catalysed by glucose-6-phosphate 1-dehydrogenase: G6PD (102542305); hexose-6-phosphate dehydrogenase: H6PD (102545334). Alternatively: beta-D-Glucose 6-phosphate + NAD+ <=> D-Glucono-1,5-lactone 6-phosphate + NADH + H+ (R10907, EC 1.1.1.363). Catalysed by glucose-6-phosphate 1-dehydrogenase: G6PD.
2. D-Glucono-1,5-lactone 6-phosphate => 6-Phospho-D-gluconate. D-Glucono-1,5-lactone 6-phosphate + H2O <=> 6-Phospho-D-gluconate (R02035, EC 3.1.1.31). Catalysed by 6-phosphogluconolactonase: PGLS (102544989); hexose-6-phosphate dehydrogenase: H6PD.
3. 6-Phospho-D-gluconate => D-Ribulose 5-phosphate. 6-Phospho-D-gluconate + NADP+ <=> D-Ribulose 5-phosphate + CO2 + NADPH + H+ (R01528, EC 1.1.1.44). Catalysed by 6-phosphogluconate dehydrogenase: PGD (102527509). Alternatively: 6-Phospho-D-gluconate + NAD+ <=> D-Ribulose 5-phosphate + CO2 + NADH + H+ (R10221, EC 1.1.1.343). Catalysed by 6-phosphogluconate dehydrogenase: PGD.
4. D-Ribulose 5-phosphate <=> D-Xylulose 5-phosphate (R01529, EC 5.1.3.1). Catalysed by ribulose-phosphate 3-epimerase: RPE (102535748).
5. From the product of step 3: D-Ribulose 5-phosphate <=> D-Ribose 5-phosphate. D-Ribose 5-phosphate <=> D-Ribulose 5-phosphate (R01056, EC 5.3.1.6). Catalysed by ribose 5-phosphate isomerase A: RPIA (102527465).
6. D-Ribose 5-phosphate + D-Xylulose 5-phosphate <=> Sedoheptulose 7-phosphate + D-Glyceraldehyde 3-phosphate. Sedoheptulose 7-phosphate + D-Glyceraldehyde 3-phosphate <=> D-Ribose 5-phosphate + D-Xylulose 5-phosphate (R01641, EC 2.2.1.1). Catalysed by transketolase: TKTL2 (102535791), TKT (102538006), TKTL1 (102543788).
7. Sedoheptulose 7-phosphate + D-Glyceraldehyde 3-phosphate <=> D-Erythrose 4-phosphate + D-Fructose 6-phosphate (R08575, EC 2.2.1.2). Catalysed by transaldolase: TALDO1 (102526106).
8. D-Erythrose 4-phosphate + D-Xylulose 5-phosphate <=> D-Fructose 6-phosphate + D-Glyceraldehyde 3-phosphate. D-Fructose 6-phosphate + D-Glyceraldehyde 3-phosphate <=> D-Erythrose 4-phosphate + D-Xylulose 5-phosphate (R01067, EC 2.2.1.1). Catalysed by transketolase: TKTL2, TKT, TKTL1.
9. D-Fructose 6-phosphate <=> alpha-D-Glucose 6-phosphate. alpha-D-Glucose 6-phosphate <=> D-Fructose 6-phosphate (R13199, EC 5.3.1.9). Catalysed by glucose-6-phosphate isomerase: GPI (102541531).
10. alpha-D-Glucose 6-phosphate <=> beta-D-Glucose 6-phosphate (R02739, EC 5.3.1.9). Catalysed by glucose-6-phosphate isomerase: GPI.

## Reaction sequence 2
1. alpha-D-Glucose => alpha-D-Glucose 6-phosphate. ATP + alpha-D-Glucose <=> ADP + alpha-D-Glucose 6-phosphate (R01786, EC 2.7.1.1, 2.7.1.2). Catalysed by hexokinase: HK1 (102530131), HK3 (102532150), HK2 (102538146), HKDC1 (102539927); glucokinase: GCK (102535882). Alternatively: alpha-D-Glucose + ADP <=> alpha-D-Glucose 6-phosphate + AMP (R09085, EC 2.7.1.147). Catalysed by ADP-dependent glucokinase: ADPGK (102536532).
2. alpha-D-Glucose 6-phosphate <=> D-Fructose 6-phosphate. Reaction R13199 (GPI), as in step 9 of reaction sequence 1.
3. D-Fructose 6-phosphate => D-Fructose 1,6-bisphosphate. ATP + D-Fructose 6-phosphate <=> ADP + D-Fructose 1,6-bisphosphate (R00756, EC 2.7.1.11). Catalysed by 6-phosphofructokinase 1: PFKM (102529734), PFKL (102532605), PFKP (102543844).
4. D-Fructose 1,6-bisphosphate <=> Glycerone phosphate + D-Glyceraldehyde 3-phosphate (R01068, EC 4.1.2.13). Catalysed by fructose-bisphosphate aldolase, class I: ALDOC (102530230), ALDOA (102538311), ALDOB (102543870).
5. Glycerone phosphate <=> D-Glyceraldehyde 3-phosphate. D-Glyceraldehyde 3-phosphate <=> Glycerone phosphate (R01015, EC 5.3.1.1). Catalysed by triosephosphate isomerase (TIM): TPI1 (102545906).
6. D-Glyceraldehyde 3-phosphate <=> 3-Phospho-D-glyceroyl phosphate. D-Glyceraldehyde 3-phosphate + Orthophosphate + NAD+ <=> 3-Phospho-D-glyceroyl phosphate + NADH + H+ (R01061, EC 1.2.1.12). Catalysed by glyceraldehyde 3-phosphate dehydrogenase (phosphorylating): GAPDH (102526308).
7. 3-Phospho-D-glyceroyl phosphate <=> 3-Phospho-D-glycerate. ATP + 3-Phospho-D-glycerate <=> ADP + 3-Phospho-D-glyceroyl phosphate (R01512, EC 2.7.2.3). Catalysed by phosphoglycerate kinase: PGK2 (102526930), PGK1 (102531208).
8. 3-Phospho-D-glycerate <=> 2-Phospho-D-glycerate. 2-Phospho-D-glycerate <=> 3-Phospho-D-glycerate (R01518, EC 5.4.2.11). Catalysed by 2,3-bisphosphoglycerate-dependent phosphoglycerate mutase: PGAM2 (102526531), PGAM1 (102543898).
9. 2-Phospho-D-glycerate <=> Phosphoenolpyruvate. 2-Phospho-D-glycerate <=> Phosphoenolpyruvate + H2O (R00658, EC 4.2.1.11). Catalysed by enolase 1/2/3: ENO2 (102532380), ENO3 (102538904), ENO1 (102544171); enolase 4: ENO4 (102535132).
10. Phosphoenolpyruvate => Pyruvate. ATP + Pyruvate <=> ADP + Phosphoenolpyruvate (R00200, EC 2.7.1.40). Catalysed by pyruvate kinase: PKM (116276520); pyruvate kinase isozymes R/L: PKLR (102542351).

## Reaction sequence 3
1. Acetyl-CoA + Oxaloacetate <=> Citrate. Citrate + CoA <=> Acetyl-CoA + H2O + Oxaloacetate (R00351, EC 2.3.3.1). Catalysed by citrate synthase: CS (102544049).
2. Citrate => Isocitrate. Citrate <=> cis-Aconitate + H2O (R01325, EC 4.2.1.3). Catalysed by aconitate hydratase: ACO1 (102532243), ACO2 (102538158). Then: Isocitrate <=> cis-Aconitate + H2O (R01900, EC 4.2.1.3). Catalysed by aconitate hydratase: ACO1, ACO2. Alternatively: Citrate <=> Isocitrate (R01324, EC 4.2.1.3). Catalysed by aconitate hydratase: ACO1, ACO2.
3. Isocitrate => 2-Oxoglutarate. Isocitrate + NADP+ <=> Oxalosuccinate + NADPH + H+ (R01899, EC 1.1.1.42). Catalysed by isocitrate dehydrogenase: IDH1 (102533664), IDH2 (102545159). Then: Oxalosuccinate <=> 2-Oxoglutarate + CO2 (R00268, EC 1.1.1.42). Catalysed by isocitrate dehydrogenase: IDH1, IDH2. Alternatively: Isocitrate + NADP+ <=> 2-Oxoglutarate + CO2 + NADPH + H+ (R00267, EC 1.1.1.42). Catalysed by isocitrate dehydrogenase: IDH1, IDH2. Alternatively: Isocitrate + NAD+ <=> 2-Oxoglutarate + CO2 + NADH + H+ (R00709, EC 1.1.1.41). Catalysed by isocitrate dehydrogenase (NAD+): IDH3G (102526351), IDH3B (102537732), IDH3A (102540088).
4. 2-Oxoglutarate + Enzyme N6-(lipoyl)lysine => [Dihydrolipoyllysine-residue succinyltransferase] S-succinyldihydrolipoyllysine. 2-Oxoglutarate + Thiamin diphosphate <=> 3-Carboxy-1-hydroxypropyl-ThPP + CO2 (R00621, EC 1.2.4.2). Catalysed by 2-oxoglutarate dehydrogenase E1 component: OGDHL (102531021), OGDH (102537112). Then: 3-Carboxy-1-hydroxypropyl-ThPP + Enzyme N6-(lipoyl)lysine <=> [Dihydrolipoyllysine-residue succinyltransferase] S-succinyldihydrolipoyllysine + Thiamin diphosphate (R03316, EC 1.2.4.2). Catalysed by 2-oxoglutarate dehydrogenase E1 component: OGDHL, OGDH. Alternatively: 2-Oxoglutarate + Enzyme N6-(lipoyl)lysine <=> [Dihydrolipoyllysine-residue succinyltransferase] S-succinyldihydrolipoyllysine + CO2 (R01700, EC 1.2.4.2). Catalysed by 2-oxoglutarate dehydrogenase E1 component: OGDHL, OGDH.
5. [Dihydrolipoyllysine-residue succinyltransferase] S-succinyldihydrolipoyllysine => Succinyl-CoA + Enzyme N6-(dihydrolipoyl)lysine. Succinyl-CoA + Enzyme N6-(dihydrolipoyl)lysine <=> CoA + [Dihydrolipoyllysine-residue succinyltransferase] S-succinyldihydrolipoyllysine (R02570, EC 2.3.1.61). Catalysed by 2-oxoglutarate dehydrogenase E2 component (dihydrolipoamide succinyltransferase): DLST (102530724).
6. Enzyme N6-(dihydrolipoyl)lysine => Enzyme N6-(lipoyl)lysine. Enzyme N6-(dihydrolipoyl)lysine + NAD+ <=> Enzyme N6-(lipoyl)lysine + NADH + H+ (R07618, EC 1.8.1.4). Catalysed by dihydrolipoyl dehydrogenase: DLD (102536296).
7. Succinyl-CoA <=> Succinate. GTP + Succinate + CoA <=> GDP + Orthophosphate + Succinyl-CoA (R00432, EC 6.2.1.4). Catalysed by succinyl-CoA synthetase alpha subunit: SUCLG1 (102524929); succinyl-CoA synthetase beta subunit: SUCLG2 (102531899), SUCLA2 (102532542). Alternatively: ITP + Succinate + CoA <=> IDP + Orthophosphate + Succinyl-CoA (R00727, EC 6.2.1.4). Catalysed by succinyl-CoA synthetase alpha subunit: SUCLG1; succinyl-CoA synthetase beta subunit: SUCLG2, SUCLA2.
8. Succinate <=> Fumarate. Quinone + Succinate <=> Hydroquinone + Fumarate (R02164, EC 1.3.5.1). Catalysed by succinate dehydrogenase (ubiquinone) flavoprotein subunit: SDHA (102537928); succinate dehydrogenase (ubiquinone) iron-sulfur subunit: SDHB (102541082); succinate dehydrogenase (ubiquinone) cytochrome b560 subunit: SDHC (102533226); succinate dehydrogenase (ubiquinone) membrane anchor subunit: SDHD (102540794).
9. Fumarate <=> (S)-Malate. (S)-Malate <=> Fumarate + H2O (R01082, EC 4.2.1.2). Catalysed by fumarate hydratase, class II: FH (102539863).
10. (S)-Malate <=> Oxaloacetate. (S)-Malate + NAD+ <=> Oxaloacetate + NADH + H+ (R00342, EC 1.1.1.37). Catalysed by malate dehydrogenase: MDH1 (102533479); malate dehydrogenase: MDH2 (102526097).

## Reaction sequence 4
1. Glycine + Lipoylprotein <=> [Protein]-S8-aminomethyldihydrolipoyllysine + CO2 (R03425, EC 1.4.4.2). Catalysed by glycine cleavage system P protein (glycine dehydrogenase): GLDC (102530027).
2. [Protein]-S8-aminomethyldihydrolipoyllysine + Tetrahydrofolate <=> Dihydrolipoylprotein + 5,10-Methylenetetrahydrofolate + Ammonia (R04125, EC 2.1.2.10). Catalysed by glycine cleavage system T protein (aminomethyltransferase): AMT (102534620).
3. Dihydrolipoylprotein => Lipoylprotein. Dihydrolipoylprotein + NAD+ <=> Lipoylprotein + NADH + H+ (R03815, EC 1.8.1.4). Catalysed by dihydrolipoyl dehydrogenase: DLD.
4. From the substrate of step 2: Glycine + Tetrahydrofolate => Ammonia + 5,10-Methylenetetrahydrofolate. Glycine + Tetrahydrofolate + NAD+ <=> 5,10-Methylenetetrahydrofolate + Ammonia + CO2 + NADH + H+ (R01221, EC 1.4.1.27). Catalysed by glycine cleavage system P protein (glycine dehydrogenase): GLDC; dihydrolipoyl dehydrogenase: DLD; glycine cleavage system T protein (aminomethyltransferase): AMT.

## Reaction sequence 5
1. 3-Phospho-D-glycerate => 3-Phosphonooxypyruvate. 3-Phospho-D-glycerate + NAD+ <=> 3-Phosphonooxypyruvate + NADH + H+ (R01513, EC 1.1.1.95). Catalysed by D-3-phosphoglycerate dehydrogenase / 2-oxoglutarate reductase: PHGDH (102528666).
2. 3-Phosphonooxypyruvate => O-Phospho-L-serine. O-Phospho-L-serine + 2-Oxoglutarate <=> 3-Phosphonooxypyruvate + L-Glutamate (R04173, EC 2.6.1.52). Catalysed by phosphoserine aminotransferase: PSAT1 (102527835).
3. O-Phospho-L-serine => L-Serine. O-Phospho-L-serine + H2O <=> L-Serine + Orthophosphate (R00582, EC 3.1.3.3). Catalysed by phosphoserine phosphatase: PSPH (102534394).

## Reaction sequence 6
1. Propanoyl-CoA => (S)-Methylmalonyl-CoA. ATP + Propanoyl-CoA + HCO3- <=> ADP + Orthophosphate + (S)-Methylmalonyl-CoA (R01859, EC 6.4.1.3). Catalysed by propionyl-CoA carboxylase alpha subunit: PCCA (102537903); propionyl-CoA carboxylase beta subunit: PCCB (102535054).
2. (S)-Methylmalonyl-CoA => (R)-Methylmalonyl-CoA. (R)-Methylmalonyl-CoA <=> (S)-Methylmalonyl-CoA (R02765, EC 5.1.99.1). Catalysed by methylmalonyl-CoA/ethylmalonyl-CoA epimerase: MCEE (102527413).
3. (R)-Methylmalonyl-CoA <=> Succinyl-CoA (R00833, EC 5.4.99.2). Catalysed by methylmalonyl-CoA mutase: MMUT (102528233).

## Reaction sequence 7 (genes listed for only part of it)
1. CO2 + D-Ribulose 1,5-bisphosphate => 3-Phospho-D-glycerate. Reaction R00024. No gene is listed for this step.
2. 3-Phospho-D-glycerate <=> 3-Phospho-D-glyceroyl phosphate. Reaction R01512 (PGK2, PGK1), as in step 7 of reaction sequence 2.
3. 3-Phospho-D-glyceroyl phosphate <=> D-Glyceraldehyde 3-phosphate. Reaction R01061 (GAPDH), as in step 6 of reaction sequence 2.
4. D-Glyceraldehyde 3-phosphate <=> Glycerone phosphate. Reaction R01015 (TPI1), as in step 5 of reaction sequence 2.
5. D-Glyceraldehyde 3-phosphate + Glycerone phosphate <=> D-Fructose 1,6-bisphosphate. Reaction R01068 (ALDOC, ALDOA, ALDOB), as in step 4 of reaction sequence 2.
6. D-Fructose 1,6-bisphosphate => D-Fructose 6-phosphate. D-Fructose 1,6-bisphosphate + H2O <=> D-Fructose 6-phosphate + Orthophosphate (R00762, EC 3.1.3.11). Catalysed by fructose-1,6-bisphosphatase I: FBP1 (102525558), FBP2 (102525798).
7. D-Fructose 6-phosphate + D-Glyceraldehyde 3-phosphate <=> D-Erythrose 4-phosphate + D-Xylulose 5-phosphate. Reaction R01067 (TKTL2, TKT, TKTL1), as in step 8 of reaction sequence 1.
8. D-Erythrose 4-phosphate + Glycerone phosphate => Sedoheptulose 1,7-bisphosphate. Sedoheptulose 1,7-bisphosphate <=> Glycerone phosphate + D-Erythrose 4-phosphate (R01829, EC 4.1.2.13). Catalysed by fructose-bisphosphate aldolase, class I: ALDOC, ALDOA, ALDOB.
9. From the product of step 7: D-Erythrose 4-phosphate + D-Fructose 6-phosphate <=> Sedoheptulose 7-phosphate + D-Glyceraldehyde 3-phosphate. Reaction R08575 (TALDO1), as in step 7 of reaction sequence 1.
10. From the product of step 8: Sedoheptulose 1,7-bisphosphate => Sedoheptulose 7-phosphate. Reaction R01845. No gene is listed for this step.
11. Sedoheptulose 7-phosphate + D-Glyceraldehyde 3-phosphate <=> D-Ribose 5-phosphate + D-Xylulose 5-phosphate. Reaction R01641 (TKTL2, TKT, TKTL1), as in step 6 of reaction sequence 1.
12. D-Ribose 5-phosphate <=> D-Ribulose 5-phosphate. Reaction R01056 (RPIA), as in step 5 of reaction sequence 1.
13. From the product of step 11: D-Xylulose 5-phosphate <=> D-Ribulose 5-phosphate. Reaction R01529 (RPE), as in step 4 of reaction sequence 1.
14. D-Ribulose 5-phosphate => D-Ribulose 1,5-bisphosphate. Reaction R01523. No gene is listed for this step.

## Reaction sequence 8 (genes listed for only part of it)
1. D-Ribulose 1,5-bisphosphate => 2-Phosphoglycolate + 3-Phospho-D-glycerate. Reaction R03140. No gene is listed for this step.
2. 2-Phosphoglycolate => Glycolate. 2-Phosphoglycolate + H2O <=> Glycolate + Orthophosphate (R01334, EC 3.1.3.18). Catalysed by phosphoglycolate phosphatase: PGP (102526179).
3. Glycolate + Oxygen <=> Glyoxylate + Hydrogen peroxide (R00475, EC 1.1.3.15). Catalysed by (S)-2-hydroxy-acid oxidase: HAO2 (102528149), HAO1 (102529037).
4. Hydrogen peroxide => Oxygen. 2 Hydrogen peroxide <=> Oxygen + 2 H2O (R00009, EC 1.11.1.6). Catalysed by catalase: CAT (102545088).
5. From the product of step 3: Glyoxylate + L-Glutamate => 2-Oxoglutarate + Glycine. Glycine + 2-Oxoglutarate <=> Glyoxylate + L-Glutamate (R00372, EC 2.6.1.44). Catalysed by alanine-glyoxylate transaminase / (R)-3-amino-2-methylpropionate-pyruvate transaminase: AGXT2 (102538895); alanine-glyoxylate transaminase / serine-glyoxylate transaminase / serine-pyruvate transaminase: AGXT (102532864).
* Alternative to step 5: Glyoxylate => Glycine. L-Alanine + Glyoxylate <=> Pyruvate + Glycine (R00369, EC 2.6.1.44). Catalysed by alanine-glyoxylate transaminase / (R)-3-amino-2-methylpropionate-pyruvate transaminase: AGXT2; alanine-glyoxylate transaminase / serine-glyoxylate transaminase / serine-pyruvate transaminase: AGXT.
6. Glycine => L-Serine. 5,10-Methylenetetrahydrofolate + Glycine + H2O <=> Tetrahydrofolate + L-Serine (R00945, EC 2.1.2.1). Catalysed by glycine hydroxymethyltransferase: SHMT1 (102533620), SHMT2 (102544916).
7. L-Serine + Glyoxylate <=> Hydroxypyruvate + Glycine (R00588, EC 2.6.1.45). Catalysed by alanine-glyoxylate transaminase / serine-glyoxylate transaminase / serine-pyruvate transaminase: AGXT.
8. Hydroxypyruvate => D-Glycerate. Reaction R01388 or R01392. No gene is listed for this step.
9. D-Glycerate => 3-Phospho-D-glycerate. Reaction R01514. No gene is listed for this step.
10. From the product of step 7: Glycine => Ammonia. Reaction R01221 (GLDC, DLD, AMT), as in step 4 of reaction sequence 4.

## Reaction sequence 9 (genes listed for only part of it)
1. Propanoyl-CoA => Propenoyl-CoA. Electron-transferring flavoprotein + Propanoyl-CoA <=> Reduced electron-transferring flavoprotein + Propenoyl-CoA (R04432, EC 1.3.8.1). Catalysed by butyryl-CoA dehydrogenase: ACADS (102530365). Alternatively: Propanoyl-CoA + Oxygen <=> Propenoyl-CoA + Hydrogen peroxide (R12356, EC 1.3.3.6). Catalysed by acyl-CoA oxidase: ACOX1 (102536864), ACOX3 (102537847).
2. Propenoyl-CoA => 3-Hydroxypropionyl-CoA. 3-Hydroxypropionyl-CoA <=> Propenoyl-CoA + H2O (R03045, EC 4.2.1.17). Catalysed by enoyl-CoA hydratase: ECHS1 (102545214).
3. 3-Hydroxypropionyl-CoA => 3-Hydroxypropanoate. 3-Hydroxypropanoate + CoA <=> 3-Hydroxypropionyl-CoA + H2O (R03158, EC 3.1.2.4). Catalysed by 3-hydroxyisobutyryl-CoA hydrolase: HIBCH (102532623).
4. 3-Hydroxypropanoate => 3-Oxopropanoate. Reaction R01608. No gene is listed for this step.
5. 3-Oxopropanoate => Acetyl-CoA. 3-Oxopropanoate + CoA + NAD+ <=> Acetyl-CoA + CO2 + NADH + H+ (R00705, EC 1.2.1.18, 1.2.1.27). Catalysed by malonate-semialdehyde dehydrogenase (acetylating) / methylmalonate-semialdehyde dehydrogenase: ALDH6A1 (102527144). Alternatively: 3-Oxopropanoate + CoA + NADP+ <=> Acetyl-CoA + CO2 + NADPH + H+ (R00706, EC 1.2.1.18). Catalysed by malonate-semialdehyde dehydrogenase (acetylating) / methylmalonate-semialdehyde dehydrogenase: ALDH6A1.

## Reaction sequence 10 (genes listed for only part of it)
1. Phosphoenolpyruvate => Oxaloacetate. Reaction R00345. No gene is listed for this step.
2. Oxaloacetate <=> L-Aspartate. L-Aspartate + 2-Oxoglutarate <=> Oxaloacetate + L-Glutamate (R00355, EC 2.6.1.1). Catalysed by aspartate aminotransferase, cytoplasmic: GOT1L1 (102524851), GOT1 (102537322); aspartate aminotransferase, mitochondrial: GOT2 (102541917).
3. L-Aspartate <=> Oxaloacetate. Reaction R00355 (GOT1L1, GOT1, GOT2), as in step 2 of reaction sequence 10.
4. Oxaloacetate <=> (S)-Malate. Reaction R00342 (MDH1, MDH2), as in step 10 of reaction sequence 3.
5. (S)-Malate <=> Pyruvate. (S)-Malate + NAD+ <=> Pyruvate + CO2 + NADH + H+ (R00214, EC 1.1.1.38). Catalysed by malate dehydrogenase (oxaloacetate-decarboxylating): ME2 (102532688).
6. Pyruvate <=> L-Alanine. L-Alanine + 2-Oxoglutarate <=> Pyruvate + L-Glutamate (R00258, EC 2.6.1.2). Catalysed by alanine transaminase: GPT2 (102532451), GPT (102540165).
7. L-Alanine <=> Pyruvate. Reaction R00258 (GPT2, GPT), as in step 6 of reaction sequence 10.
8. Pyruvate => Phosphoenolpyruvate. Reaction R00206. No gene is listed for this step.

## Further reactions
* Crotonoyl-CoA <=> (S)-3-Hydroxybutanoyl-CoA. (S)-3-Hydroxybutanoyl-CoA <=> Crotonoyl-CoA + H2O (R03026, EC 4.2.1.17). Catalysed by enoyl-CoA hydratase: ECHS1.
* Acetoacetyl-CoA <=> Acetyl-CoA. 2 Acetyl-CoA <=> CoA + Acetoacetyl-CoA (R00238, EC 2.3.1.9). Catalysed by acetyl-CoA C-acetyltransferase: ACAT1 (102528228), ACAT2 (102542741).
* (2S)-Ethylmalonyl-CoA <=> (2R)-Ethylmalonyl-CoA (R09979, EC 5.1.99.1). Catalysed by methylmalonyl-CoA/ethylmalonyl-CoA epimerase: MCEE.
* Pyruvate => Oxaloacetate. ATP + Pyruvate + HCO3- <=> ADP + Orthophosphate + Oxaloacetate (R00344, EC 6.4.1.1). Catalysed by pyruvate carboxylase: PC (102541749).
* D-Glycerate => 2-Phospho-D-glycerate. D-Glycerate + ATP <=> 2-Phospho-D-glycerate + ADP (R08572, EC 2.7.1.165). Catalysed by glycerate 2-kinase: GLYCTK (102532047).
* Acetate => Acetyl-CoA. ATP + Acetate + CoA <=> AMP + Diphosphate + Acetyl-CoA (R00235, EC 6.2.1.1). Catalysed by acetyl-CoA synthetase: ACSS1 (102533553), ACSS2 (102539564).
* Glycerone => Glycerone phosphate. ATP + Glycerone <=> ADP + Glycerone phosphate (R01011, EC 2.7.1.29). Catalysed by triose/dihydroxyacetone kinase / FAD-AMP lyase (cyclizing): TKFC (102525590).
* (S)-Malate <=> Pyruvate + CO2. (S)-Malate + NADP+ <=> Pyruvate + CO2 + NADPH + H+ (R00216, EC 1.1.1.40). Catalysed by malate dehydrogenase (oxaloacetate-decarboxylating)(NADP+): ME1 (102535073), ME3 (102535448).
* D-Ribose 5-phosphate <=> 5-Phospho-alpha-D-ribose 1-diphosphate. ATP + D-Ribose 5-phosphate <=> AMP + 5-Phospho-alpha-D-ribose 1-diphosphate (R01049, EC 2.7.6.1). Catalysed by ribose-phosphate pyrophosphokinase: PRPS1 (102537339), PRPS1L1 (102540095), PRPS2 (102541409).
* 2-Oxoglutarate <=> L-Glutamate. L-Glutamate + NADP+ + H2O <=> 2-Oxoglutarate + Ammonia + NADPH + H+ (R00248, EC 1.4.1.3). Catalysed by glutamate dehydrogenase (NAD(P)+): GLUD1 (102539397).
* Pyruvate => Acetyl-CoA. Pyruvate + CoA + NAD+ <=> Acetyl-CoA + CO2 + NADH + H+ (R00209, EC 1.2.1.104). Catalysed by pyruvate dehydrogenase E1 component subunit alpha: PDHA2 (102530901), PDHA1 (102544377); pyruvate dehydrogenase E1 component subunit beta: PDHB (102526467); dihydrolipoyl dehydrogenase: DLD; pyruvate dehydrogenase E2 component (dihydrolipoyllysine-residue acetyltransferase): DLAT (102545014).
* Butanoyl-CoA => Crotonoyl-CoA. Butanoyl-CoA + FAD <=> FADH2 + Crotonoyl-CoA (R01175, EC 1.3.3.6, 1.3.8.1). Catalysed by acyl-CoA oxidase: ACOX1, ACOX3; butyryl-CoA dehydrogenase: ACADS.
* 2-Oxoglutarate => Succinyl-CoA. 2-Oxoglutarate + CoA + NAD+ <=> Succinyl-CoA + CO2 + NADH + H+ (R08549, EC 1.2.1.105). Catalysed by 2-oxoglutarate dehydrogenase E1 component: OGDHL, OGDH; dihydrolipoyl dehydrogenase: DLD; 2-oxoglutarate dehydrogenase E2 component (dihydrolipoamide succinyltransferase): DLST.
* alpha-D-Glucose 6-phosphate <=> beta-D-Fructose 6-phosphate (R02740, EC 5.3.1.9). Catalysed by glucose-6-phosphate isomerase: GPI.
* L-Serine => Ammonia + Pyruvate. L-Serine <=> Pyruvate + Ammonia (R00220, EC 4.3.1.17, 4.3.1.19). Catalysed by L-serine/L-threonine ammonia-lyase: SDS (102539987), SDSL (102540228).
* Ammonia => Carbamoyl phosphate. 2 ATP + Ammonia + CO2 + H2O <=> 2 ADP + Orthophosphate + Carbamoyl phosphate (R00149, EC 6.3.4.16). Catalysed by carbamoyl-phosphate synthase (ammonia): CPS1 (102537219).
* D-Gluconic acid => 6-Phospho-D-gluconate. ATP + D-Gluconic acid <=> ADP + 6-Phospho-D-gluconate (R01737, EC 2.7.1.12). Catalysed by gluconokinase: IDNK (102531060).
* Formaldehyde => Formate. S-Formylglutathione + H2O <=> Formate + Glutathione (R00527, EC 3.1.2.12). Catalysed by S-formylglutathione hydrolase: ESD (102532124).
* Formaldehyde => Formate. S-(Hydroxymethyl)glutathione + NAD+ <=> S-Formylglutathione + NADH + H+ (R06983, EC 1.1.1.284). Catalysed by S-(hydroxymethyl)glutathione dehydrogenase / alcohol dehydrogenase: ADH5 (102529584).
* D-Glucono-1,5-lactone => D-Gluconic acid. D-Glucono-1,5-lactone + H2O <=> D-Gluconic acid (R01519, EC 3.1.1.17). Catalysed by gluconolactonase: RGN (102526474).

Name of this pathway: Carbon metabolism - Vicugna pacos (alpaca)
KEGG pathway vpc01200
Class: Pathway map

Carbon metabolism is the most basic aspect of life. This map presents an overall view of central carbon metabolism, where the number of carbons is shown for each compound denoted by a circle, excluding a cofactor (CoA, CoM, THF, or THMPT) that is replaced by an asterisk. The map contains carbon utilization pathways of glycolysis (map00010), pentose phosphate pathway (map00030), and citrate cycle (map00020), and six known carbon fixation pathways (map00710 and map00720) as well as some pathways of methane metabolism (map00680). The six carbon fixation pathways are: (1) reductive pentose phosphate cycle (Calvin cycle) in plants and cyanobacteria that perform oxygenic photosynthesis, (2) reductive citrate cycle in photosynthetic green sulfur bacteria and some chemolithoautotrophs, (3) 3-hydroxypropionate bi-cycle in photosynthetic green nonsulfur bacteria, two variants of 4-hydroxybutyrate pathways in Crenarchaeota called (4) hydroxypropionate-hydroxybutyrate cycle and (5) dicarboxylate-hydroxybutyrate cycle, and (6) reductive acetyl-CoA pathway in methanogenic bacteria.

## Modules complete in this genome
* Serine biosynthesis, glycerate-3P => serine (M00020)
* Citrate cycle, first carbon oxidation, oxaloacetate => 2-oxoglutarate (M00010)
* Citrate cycle, second carbon oxidation, 2-oxoglutarate => oxaloacetate (M00011)
* Glycolysis, core module involving three-carbon compounds (M00002)
* Pentose phosphate pathway (Pentose phosphate cycle) (M00004)
* PRPP biosynthesis, ribose-5P => PRPP (M00005)
* Pentose phosphate pathway, oxidative phase, glucose-6P => ribulose-5P (M00006)
* Glycolysis (Embden-Meyerhof pathway), glucose => pyruvate (M00001)
* Pentose phosphate pathway, non-oxidative phase, fructose-6P => ribose-5P (M00007)
* Citrate cycle (TCA cycle, Krebs cycle) (M00009)
* Propanoyl-CoA metabolism, propanoyl-CoA => succinyl-CoA (M00741)
* Glycine cleavage system (M00621)
* Pyruvate oxidation, pyruvate => acetyl-CoA (M00307)
